Vitamin B6 metabolism in Campylobacter jejuni subsp jejuni 04197
Subsystem of AGORA2 Campylobacter jejuni subsp jejuni 04197, a genome-scale metabolic model of Campylobacter jejuni subsp jejuni 04197, version 2.01. It holds 13 reactions and 12 genes.

- 2-(Acetamidomethylene)succinate + 2 H2O + H+ -> Acetate + CO2 + Ammonium + Succinic semialdehyde in the cytosol. 2-(Acetamidomethylene)succinate amidohydrolase (deaminating,decarboxylating), encoded by CJMHH4_RS04995 or WP_002853394.1.
- Glyceraldehyde 3-phosphate + L-glutamine + D-ribulose 5-phosphate(2-) -> L-glutamate + 3 H2O + H+ + phosphate + Pyridoxal 5-phosphate in the cytosol. Pyridoxine biosynthesis glutamine amidotransferase (EC 2.4.2.-), no gene assigned.
- L-glutamate + 2-Oxo-3-hydroxy-4-phosphobutanoate <-> 2-Oxoglutarate + O-Phospho-4-hydroxy-L-threonine in the cytosol. O-Phospho-4-hydroxy-L-threonine:2-oxoglutarate aminotransferase (EC 2.6.1.52), encoded by 1111075.3.178.peg.
- H2O + O-Phospho-4-hydroxy-L-threonine -> 4-Hydroxy-L-threonine + phosphate in the cytosol. 4-Hydroxy-L-threonine synthase (EC 4.2.3.1), encoded by CJMHH4_RS07940 or WP_002852451.1.
- NAD+ + O-Phospho-4-hydroxy-L-threonine <-> 2-Amino-3-oxo-4-phosphonooxybutyrate + H+ + NADH in the cytosol. NAD-dependent threonine 4-phosphate dehydrogenase (EC 1.1.1.262), encoded by 1111075.3.583_6.peg.
- 2-Amino-3-oxo-4-phosphonooxybutyrate + H+ -> 3-Amino-2-oxopropyl phosphate + CO2 in the cytosol. 4-hydroxythreonine-4-phosphate dehydrogenase (EC 1.1.1.262), encoded by CJMHH4_RS02990 or WP_002853162.1.
- 3-Amino-2-oxopropyl phosphate + 1-deoxy-D-xylulose 5-phosphate -> 2 H2O + H+ + Pyridoxine 5-phosphate + phosphate in the cytosol. pyridoxine 5-phosphate synthase (EC 2.6.99.2), encoded by 1111075.3.584.peg.
- NAD+ + Pyridoxine 5-phosphate -> H+ + NADH + Pyridoxal 5-phosphate in the cytosol. pyridoxine 5-phosphate oxidase (anaerboic (EC 1.4.3.5), no gene assigned.
- NAD+ + O-Phospho-4-hydroxy-L-threonine <-> 3-Amino-2-oxopropyl phosphate + CO2 + NADH in the cytosol. 4-(phosphonooxy)threonine:NAD oxidoreductase, encoded by WP_002853162.1 or CJMHH4_RS02990.
- ATP + Pyridoxamine -> ADP + H+ + Pyridoxamine 5-phosphate in the cytosol. Pyridoxamine Kinase (EC 2.7.1.35), encoded by CJMHH4_RS02620 or WP_002888538.1.
- H2O + O2 + Pyridoxamine 5-phosphate -> Hydrogen peroxide + Ammonium + Pyridoxal 5-phosphate in the cytosol. Pyridoxamine 5-Phosphate Oxidase (EC 1.4.3.5), encoded by WP_002858559.1.
- ATP + Pyridoxal -> ADP + H+ + Pyridoxal 5-phosphate in the cytosol. Pyridoxal Kinase (EC 2.7.1.35), encoded by WP_002888538.1 or CJMHH4_RS02620.
- ATP + Pyridoxine -> ADP + H+ + Pyridoxine 5-phosphate in the cytosol. Pyridoxine Kinase (EC 2.7.1.35), encoded by WP_002888538.1 or CJMHH4_RS02620.

Genes: CJMHH4_RS04995, WP_002853394.1, CJMHH4_RS07940, WP_002852451.1, CJMHH4_RS02990, WP_002853162.1, 1111075.3.178.peg, 1111075.3.584.peg, 1111075.3.583_6.peg, WP_002858559.1, CJMHH4_RS02620, WP_002888538.1